Transport in Propionibacterium freudenreichii subsp freudenreichii DSM 20271
Subsystem of EMBL GEMs Propionibacterium freudenreichii subsp freudenreichii DSM 20271, a genome-scale metabolic model of Propionibacterium freudenreichii subsp freudenreichii DSM 20271. It holds 75 reactions and 61 genes.
The model file names no subsystems; reactions are grouped by the subsystem or pathway that their identifiers have in BiGG, VMH, KEGG or MetaCyc, so a group may be only a fragment of its pathway.

1. 2 Phosphoglycolate transport inout via proton symport
   H+ [extracellular space] + 2-Phosphoglycolate [extracellular space] <-> 2-Phosphoglycolate [cytosol] + H+ [cytosol]

2. L arabinitol transport via passive diffusion
   L Arabinitol [extracellular space] <-> L Arabinitol [cytosol]

3. Acetoin efflux  via ABC system
   ATP [cytosol] + H2O [cytosol] + R Acetoin [cytosol] -> ADP [cytosol] + H+ [cytosol] + Phosphate [cytosol] + R Acetoin [extracellular space]

4. ACYSBMNt
   Acetyl-cystine-bimane [cytosol] <-> Acetyl-cystine-bimane [extracellular space]

5. Agmatine/putrescine antiporter (periplasm)
   Putrescine [cytosol] + Agmatine [periplasm] <-> Agmatine [cytosol] + Putrescine [periplasm]
   Genes: WP_044635934.1

6. L-alanine transport via ABC system
   ATP [cytosol] + H2O [cytosol] + L-Alanine [extracellular space] -> ADP [cytosol] + L-Alanine [cytosol] + H+ [cytosol] + Phosphate [cytosol]
   Genes: WP_013160985.1 and WP_013160986.1 and WP_013160987.1 and WP_013160988.1 and WP_013160989.1

7. L-arabinose transport via ABC system, EC 3.6.3.17
   ATP [cytosol] + H2O [cytosol] + L-Arabinose [extracellular space] -> ADP [cytosol] + L-Arabinose [cytosol] + H+ [cytosol] + Phosphate [cytosol]
   Genes: WP_044636690.1

8. L-arabinose transport via proton symport
   L-Arabinose [extracellular space] + H+ [extracellular space] <-> L-Arabinose [cytosol] + H+ [cytosol]
   Genes: WP_036941512.1 or WP_044635915.1

9. L asparagine reversible transport via proton symport
   L-Asparagine [extracellular space] + H+ [extracellular space] <-> L-Asparagine [cytosol] + H+ [cytosol]
   Genes: WP_044636324.1

10. BMNt
   Bimane [cytosol] <-> Bimane [extracellular space]

11. Calcium transport inout via proton antiporter
   Calcium [cytosol] + H+ [extracellular space] <-> H+ [cytosol] + Calcium [extracellular space]
   Genes: WP_044636676.1

12. Cadmium transport out via ABC system, EC 3.6.3.46
   ATP [cytosol] + Cadmium [cytosol] + H2O [cytosol] -> ADP [cytosol] + H+ [cytosol] + Phosphate [cytosol] + Cadmium [extracellular space]
   Genes: WP_013162053.1 or WP_044636492.1

13. Cadminum transport out via antiport
   Cadmium [cytosol] + H+ [extracellular space] + Potassium [extracellular space] -> H+ [cytosol] + Potassium [cytosol] + Cadmium [extracellular space]
   Genes: WP_013160270.1

14. Oligo-cellulose (6) transport via ABC system
   ATP [cytosol] + H2O [cytosol] + Cellulose (n=6 repeating units) [extracellular space] -> ADP [cytosol] + H+ [cytosol] + Phosphate [cytosol] + Cellulose (n=6 repeating units) [cytosol]

15. Choline transport via ABC system
   ATP [cytosol] + H2O [cytosol] + Choline [extracellular space] -> ADP [cytosol] + Choline [cytosol] + H+ [cytosol] + Phosphate [cytosol]
   Genes: (WP_044636032.1 and WP_080774503.1) or (WP_013161510.1 and WP_044636480.1 and WP_044636481.1 and WP_052809097.1)

16. Cobalt transport via ABC system
   ATP [cytosol] + H2O [cytosol] + Co2+ [extracellular space] -> ADP [cytosol] + Co2+ [cytosol] + H+ [cytosol] + Phosphate [cytosol]
   Genes: WP_013160382.1 and WP_013160383.1 and WP_052809083.1

17. L-carnitine transport via ABC system
   ATP [cytosol] + H2O [cytosol] + L-Carnitine [extracellular space] -> ADP [cytosol] + L-Carnitine [cytosol] + H+ [cytosol] + Phosphate [cytosol]
   Genes: (WP_044636032.1 and WP_080774503.1) or (WP_013161510.1 and WP_044636480.1 and WP_044636481.1 and WP_052809097.1)

18. Cytosine transport in via proton symport
   Cytosine [extracellular space] + H+ [extracellular space] -> Cytosine [cytosol] + H+ [cytosol]
   Genes: WP_044636586.1

19. Cytidine transport in via proton symport
   Cytidine [extracellular space] + H+ [extracellular space] -> Cytidine [cytosol] + H+ [cytosol]

20. D-alanine transport via proton symport
   D-Alanine [extracellular space] + H+ [extracellular space] <-> D-Alanine [cytosol] + H+ [cytosol]
   Genes: WP_013161883.1

21. Dipeptide transport via ABC system  cgly
   ATP [cytosol] + H2O [cytosol] + Cys-Gly [extracellular space] -> ADP [cytosol] + Cys-Gly [cytosol] + H+ [cytosol] + Phosphate [cytosol]

22. D-serine transport via proton symport
   H+ [extracellular space] + D-Serine [extracellular space] <-> H+ [cytosol] + D-Serine [cytosol]
   Genes: WP_013161883.1

23. Iron (II) transport via ABC system
   ATP [cytosol] + H2O [cytosol] + Fe2+ [extracellular space] -> ADP [cytosol] + Fe2+ [cytosol] + H+ [cytosol] + Phosphate [cytosol]
   Genes: WP_013160757.1 or WP_013161192.1 or WP_080516203.1

24. Folate transport via proton simport
   H+ [extracellular space] + Folate [extracellular space] <-> H+ [cytosol] + Folate [cytosol]

25. Glucose-6-phosphate transport via phosphate antiport
   2 Phosphate [cytosol] + D-Glucose 6-phosphate [extracellular space] -> D-Glucose 6-phosphate [cytosol] + 2 Phosphate [extracellular space]
   Genes: WP_080774437.1

26. D galactose transport in via proton symport
   D-Galactose [extracellular space] + H+ [extracellular space] -> D-Galactose [cytosol] + H+ [cytosol]
   Genes: WP_044635915.1

27. Galactitol transport via PEP:Pyr PTS
   Phosphoenolpyruvate [cytosol] + Galactitol [extracellular space] -> Galactitol 1-phosphate [cytosol] + Pyruvate [cytosol]

28. D-gluconate transport via proton symport, reversible
   D-Gluconate [extracellular space] + H+ [extracellular space] <-> D-Gluconate [cytosol] + H+ [cytosol]
   Genes: WP_013162117.1

29. D-glucuronate transport via proton symport, reversible
   D-Glucuronate [extracellular space] + H+ [extracellular space] <-> D-Glucuronate [cytosol] + H+ [cytosol]

30. L-glutamine transport via ABC system, EC 3.6.3.21
   ATP [cytosol] + H2O [cytosol] + L-Glutamine [extracellular space] -> ADP [cytosol] + L-Glutamine [cytosol] + H+ [cytosol] + Phosphate [cytosol]
   Genes: WP_044635860.1 and WP_044635862.1 and WP_044636424.1

31. Glucan transport via ATP transporter
   ATP [cytosol] + H2O [cytosol] + Beta-1,3/1,4-glucan (Barley, n=6, Glc beta1->3,4 Glc) [extracellular space] -> ADP [cytosol] + H+ [cytosol] + Phosphate [cytosol] + Beta-1,3/1,4-glucan (Barley, n=6, Glc beta1->3,4 Glc) [cytosol]

32. Glucan transport via ATP transporter
   ATP [cytosol] + H2O [cytosol] + Beta-1,3/1,4-glucan (Barley, n=4, Glc beta1->3,4 Glc) [extracellular space] -> ADP [cytosol] + H+ [cytosol] + Phosphate [cytosol] + Beta-1,3/1,4-glucan (Barley, n=4, Glc beta1->3,4 Glc) [cytosol]

33. Glycerol 3 phosphate transport in via proton symport
   Glycerol 3-phosphate [extracellular space] + H+ [extracellular space] -> Glycerol 3-phosphate [cytosol] + H+ [cytosol]
   Genes: WP_036942654.1

34. Glycine betaine transport via ABC system
   ATP [cytosol] + H2O [cytosol] + Glycine betaine [extracellular space] -> ADP [cytosol] + Glycine betaine [cytosol] + H+ [cytosol] + Phosphate [cytosol]
   Genes: (WP_044636032.1 and WP_080774503.1) or (WP_013161510.1 and WP_044636480.1 and WP_044636481.1 and WP_052809097.1)

35. Glycine betaine transport via proton symport, reversible
   Glycine betaine [extracellular space] + H+ [extracellular space] <-> Glycine betaine [cytosol] + H+ [cytosol]

36. Sn-Glycerol 3-phosphate transport via ABC system, EC 3.6.3.20
   ATP [cytosol] + H2O [cytosol] + Glycerol 3-phosphate [extracellular space] -> ADP [cytosol] + Glycerol 3-phosphate [cytosol] + H+ [cytosol] + Phosphate [cytosol]
   Genes: WP_013161703.1 and WP_013162172.1 and WP_044636486.1 and WP_080774572.1

37. Glycerol-3-phosphate : phosphate antiporter
   Phosphate [cytosol] + Glycerol 3-phosphate [extracellular space] -> Glycerol 3-phosphate [cytosol] + Phosphate [extracellular space]
   Genes: WP_036942654.1

38. Glycerol transport via uniport (facilitated diffusion)
   Glycerol [extracellular space] -> Glycerol [cytosol]
   Genes: WP_013161328.1

39. Hexadecanoate transport via proton symport
   H+ [periplasm] + Hexadecanoate (n-C16:0) [periplasm] -> H+ [cytosol] + Hexadecanoate (n-C16:0) [cytosol]
   Genes: WP_013160011.1

40. Mercury transport
   Hg2+ [extracellular space] <-> Hg2+ [cytosol]

41. L histidine reversible transport via proton symport
   H+ [extracellular space] + L-Histidine [extracellular space] <-> H+ [cytosol] + L-Histidine [cytosol]
   Genes: WP_044635934.1

42. L-isoleucine transport via ABC system
   ATP [cytosol] + H2O [cytosol] + L-Isoleucine [extracellular space] -> ADP [cytosol] + H+ [cytosol] + L-Isoleucine [cytosol] + Phosphate [cytosol]
   Genes: WP_013160985.1 and WP_013160986.1 and WP_013160987.1 and WP_013160988.1 and WP_013160989.1

43. Inositol transport in via proton symport
   H+ [extracellular space] + Myo-Inositol [extracellular space] <-> H+ [cytosol] + Myo-Inositol [cytosol]
   Genes: WP_044635912.1

44. L-leucine transport via ABC system
   ATP [cytosol] + H2O [cytosol] + L-Leucine [extracellular space] -> ADP [cytosol] + H+ [cytosol] + L-Leucine [cytosol] + Phosphate [cytosol]
   Genes: WP_013160985.1 and WP_013160986.1 and WP_013160987.1 and WP_013160988.1 and WP_013160989.1

45. Laminoribiose transport via ABC-transporter
   ATP [cytosol] + H2O [cytosol] + Laminaribiose [extracellular space] -> ADP [cytosol] + H+ [cytosol] + Phosphate [cytosol] + Laminaribiose [cytosol]

46. L-methionine transport via ABC system
   ATP [cytosol] + H2O [cytosol] + L-Methionine [extracellular space] -> ADP [cytosol] + H+ [cytosol] + L-Methionine [cytosol] + Phosphate [cytosol]
   Genes: WP_013160259.1 and WP_013160866.1 and WP_036943101.1

47. Magnesium transport via ABC system, EC 3.6.3.2
   ATP [cytosol] + H2O [cytosol] + Magnesium [extracellular space] -> ADP [cytosol] + H+ [cytosol] + Magnesium [cytosol] + Phosphate [cytosol]
   Genes: WP_013161877.1

48. Magnesium transport in/out via permease (no H+)
   Magnesium [extracellular space] -> Magnesium [cytosol]
   Genes: WP_044636791.1

49. Manganese transport in via proton symport
   H+ [extracellular space] + Mn2+ [extracellular space] -> H+ [cytosol] + Mn2+ [cytosol]
   Genes: WP_036940566.1

50. Sodium proton antiporter (H:NA is 2)
   Sodium [cytosol] + 2 H+ [extracellular space] -> 2 H+ [cytosol] + Sodium [extracellular space]
   Genes: WP_052809187.1

51. O-antigen unit (O5) translocase
   H+ [periplasm] + Undecaprenyl diphosphate galactose-rhamnose-mannose-abequose-acetyl [cytosol] -> H+ [cytosol] + Undecaprenyl diphosphate galactose-rhamnose-mannose-abequose-acetyl [periplasm]

52. O-antigen unit (O5) translocase
   Undecaprenyl diphosphate galactose-rhamnose-mannose-abequose-acetyl [periplasm] -> Undecaprenyl diphosphate galactose-rhamnose-mannose-abequose-acetyl [extracellular space]

53. L phenylalanine reversible transport via proton symport
   H+ [extracellular space] + L-Phenylalanine [extracellular space] <-> H+ [cytosol] + L-Phenylalanine [cytosol]
   Genes: WP_044635934.1

54. Phosphate transport via ABC system, EC 3.6.3.27
   ATP [cytosol] + H2O [cytosol] + Phosphate [extracellular space] -> ADP [cytosol] + H+ [cytosol] + 2 Phosphate [cytosol]
   Genes: WP_044636373.1

55. L-proline transport via ABC system
   ATP [cytosol] + H2O [cytosol] + L-Proline [extracellular space] -> ADP [cytosol] + H+ [cytosol] + Phosphate [cytosol] + L-Proline [cytosol]
   Genes: (WP_044636032.1 and WP_080774503.1) or (WP_013161510.1 and WP_044636480.1 and WP_044636481.1 and WP_052809097.1)

56. L serine reversible transport via proton symport
   H+ [extracellular space] + L-Serine [extracellular space] <-> H+ [cytosol] + L-Serine [cytosol]
   Genes: WP_013161883.1

57. SKMt2
   H+ [extracellular space] + Shikimate [extracellular space] <-> H+ [cytosol] + Shikimate [cytosol]
   Genes: WP_080774477.1

58. Sulfate transport via ABC system, EC 3.6.3.25
   ATP [cytosol] + H2O [cytosol] + Sulfate [extracellular space] -> ADP [cytosol] + H+ [cytosol] + Phosphate [cytosol] + Sulfate [cytosol]
   Genes: WP_044636411.1 and WP_044636412.1 and WP_044636413.1 and WP_080774548.1

59. Tartrate/succinate antiporter
   Succinate [cytosol] + L-tartrate [extracellular space] <-> L-tartrate [cytosol] + Succinate [extracellular space]
   Genes: WP_044635913.1

60. Taurine transport via ABC system, EC 3.6.3.36
   ATP [cytosol] + H2O [cytosol] + Taurine [extracellular space] -> ADP [cytosol] + H+ [cytosol] + Phosphate [cytosol] + Taurine [cytosol]

61. L tryptophan reversible transport via proton symport
   H+ [extracellular space] + L-Tryptophan [extracellular space] <-> H+ [cytosol] + L-Tryptophan [cytosol]
   Genes: WP_044635934.1

62. Thiosulfate transport via ABC system, EC 3.6.3.25
   ATP [cytosol] + H2O [cytosol] + Thiosulfate [extracellular space] -> ADP [cytosol] + H+ [cytosol] + Phosphate [cytosol] + Thiosulfate [cytosol]
   Genes: WP_044636411.1 and WP_044636412.1 and WP_044636413.1 and WP_080774548.1

63. L tyrosine reversible transport via proton symport
   H+ [extracellular space] + L-Tyrosine [extracellular space] <-> H+ [cytosol] + L-Tyrosine [cytosol]
   Genes: WP_044635934.1

64. Uracil transport in via proton symport
   H+ [extracellular space] + Uracil [extracellular space] -> H+ [cytosol] + Uracil [cytosol]
   Genes: WP_036941747.1

65. L-valine transport via ABC system
   ATP [cytosol] + H2O [cytosol] + L-Valine [extracellular space] -> ADP [cytosol] + H+ [cytosol] + Phosphate [cytosol] + L-Valine [cytosol]
   Genes: WP_013160985.1 and WP_013160986.1 and WP_013160987.1 and WP_013160988.1 and WP_013160989.1

66. Xanthine transport in via proton symport
   H+ [extracellular space] + Xanthine [extracellular space] -> H+ [cytosol] + Xanthine [cytosol]
   Genes: WP_044636516.1

67. Xylotriose ABC transport
   ATP [cytosol] + H2O [cytosol] + Xylotriose [extracellular space] -> ADP [cytosol] + H+ [cytosol] + Phosphate [cytosol] + Xylotriose [cytosol]

68. Xylobiose ABC transport
   ATP [cytosol] + H2O [cytosol] + Xylobiose [extracellular space] -> ADP [cytosol] + H+ [cytosol] + Phosphate [cytosol] + Xylobiose [cytosol]

69. D-xylose transport in via proton symport
   H+ [extracellular space] + D-Xylose [extracellular space] -> H+ [cytosol] + D-Xylose [cytosol]
   Genes: WP_044635915.1

70. Copper transport via ABC system, EC 3.6.3.4
   ATP [cytosol] + H2O [cytosol] + Cu2+ [extracellular space] -> ADP [cytosol] + Cu2+ [cytosol] + H+ [cytosol] + Phosphate [cytosol]
   Genes: WP_052809188.1

71. Copper export via ATPase, EC 3.6.3.4
   ATP [cytosol] + Cu2+ [cytosol] + H2O [cytosol] -> ADP [cytosol] + H+ [cytosol] + Phosphate [cytosol] + Cu2+ [extracellular space]
   Genes: WP_013161915.1 or WP_052809188.1 or WP_080774575.1

72. Nitrite transport in via proton symport, reversible
   H+ [extracellular space] + Nitrite [extracellular space] <-> H+ [cytosol] + Nitrite [cytosol]
   Genes: WP_044636879.1

73. Nitrate transport in via nitrite antiport
   Nitrite [cytosol] + Nitrate [extracellular space] -> Nitrate [cytosol] + Nitrite [extracellular space]
   Genes: WP_044636879.1

74. Zinc transport out via antiport
   Zinc [cytosol] + H+ [extracellular space] + Potassium [extracellular space] -> H+ [cytosol] + Potassium [cytosol] + Zinc [extracellular space]
   Genes: WP_013160270.1

75. Zinc transport via ABC system, EC 3.6.3.5
   ATP [cytosol] + H2O [cytosol] + Zinc [extracellular space] -> ADP [cytosol] + H+ [cytosol] + Phosphate [cytosol] + Zinc [cytosol]

Genes: WP_044635934.1, WP_013160985.1, WP_013160986.1, WP_013160987.1, WP_013160988.1, WP_013160989.1, WP_044636690.1, WP_036941512.1, WP_044635915.1, WP_044636324.1, WP_044636676.1, WP_013162053.1, WP_044636492.1, WP_013160270.1, WP_044636032.1, WP_080774503.1, WP_013161510.1, WP_044636480.1, WP_044636481.1, WP_052809097.1, WP_013160382.1, WP_013160383.1, WP_052809083.1, WP_044636586.1, WP_052809188.1, WP_013161915.1, WP_080774575.1, WP_013161883.1, WP_013160757.1, WP_013161192.1, WP_080516203.1, WP_080774437.1, WP_013162117.1, WP_044635860.1, WP_044635862.1, WP_044636424.1, WP_036942654.1, WP_013161703.1, WP_013162172.1, WP_044636486.1, WP_080774572.1, WP_013161328.1, WP_013160011.1, WP_044635912.1, WP_013160259.1, WP_013160866.1, WP_036943101.1, WP_013161877.1, WP_044636791.1, WP_036940566.1, WP_052809187.1, WP_044636879.1, WP_044636373.1, WP_080774477.1, WP_044636411.1, WP_044636412.1, WP_044636413.1, WP_080774548.1, WP_044635913.1, WP_036941747.1, WP_044636516.1